One subsystem of AGORA2 Escherichia coli KTE85, a genome-scale metabolic model of Escherichia coli KTE85, version 2.01: 7 reactions and 18 genes.

1. GTP:alpha-D-glucose-1-phosphate guanylyltransferase
   D-Glucose 1-phosphate + GTP + H+ → GDP-glucose + Diphosphate  (cytosol)
   Genes: WP_000011610.1 or WGO_RS19525 or WP_000030749.1 or WGO_RS07705

2. CDP-3,6-dideoxy-D-glucose 2-epimerase
   CDP-3,6-dideoxy-D-glucose ⇌ CDP-3,6-dideoxy-D-mannose  (cytosol)
   Genes: WP_000866670.1 or WGO_RS03390

3. ADP:glucose-1-phosphate adenylyltransferase
   ADP + D-Glucose 1-phosphate + H+ ⇌ ADP alpha-D-glucoside(2-) + phosphate  (cytosol)
   Genes: WP_001090361.1

4. Glucose-1-Phosphate Thymidylyltransferase, EC 2.7.7.24
   dTTP + D-Glucose 1-phosphate + H+ → dTDP-glucose(2-) + Diphosphate  (cytosol)
   Genes: WP_001681957.1 or WGO_RS13070 or WGO_RS03375

5. DTDPglucose 4, 6-Dehydratase, EC 4.2.1.46
   dTDP-glucose(2-) → dTDP-4-dehydro-6-deoxy-alpha-D-glucose(2-) + H2O  (cytosol)
   Genes: WGO_RS03380 or WP_001540196.1 or WP_001557078.1 or WGO_RS13060

6. ADP:D-ribose-5-phosphate adenylyltransferase
   ADP + H+ + alpha-D-Ribose 5-phosphate ⇌ ADPribose + phosphate  (cytosol)
   Genes: WGO_RS10030 or WP_001538316.1

7. ATP:D-ribose-5-phosphate 1-phosphotransferase
   ATP + alpha-D-Ribose 5-phosphate ⇌ ADP + H+ + D-Ribose 1,5-bisphosphate  (cytosol)
   Genes: WP_000068076.1 or WGO_RS18115

Subsystem: Nucleotide sugar metabolism